Terpenoid backbone biosynthesis in [Ruminococcus] sp. CAG:17 / Blautia sp. 2789STDY5608880 (metagenomic species pangenome msp_0065)
Subsystem of Gut microbiome atlas model msp_0065, a genome-scale metabolic model of [Ruminococcus] sp. CAG:17 / Blautia sp. 2789STDY5608880 (metagenomic species pangenome msp_0065). It holds 16 reactions.
The model file names no subsystems; reactions are grouped by the subsystem or pathway that their identifiers have in BiGG, VMH, KEGG or MetaCyc, so a group may be only a fragment of its pathway.

reaction | equation | compartment | EC | gene rule | PMID
(R)-Mevalonate:NAD+ oxidoreductase (CoA-acetylating) | 2 NAD + CoA + Mevalonic acid <-> 2 NADH + 2 H+ + HMG-CoA | cytosol | 1.1.1.88 | - | -
ATP:(R)-5-phosphomevalonate phosphotransferase | ATP + 5-phosphomevalonate <-> ADP + 5-diphosphomevalonate | cytosol | 2.7.4.2 | - | -
ATP:(R)-5-diphosphomevalonate carboxy-lyase (dehydrating) | ATP + 5-diphosphomevalonate -> ADP + Phosphate + CO2 + Isopentenyldiphosphate | cytosol | 4.1.1.33 | - | -
Isopentenyl-diphosphate delta3-delta2-isomerase | Isopentenyldiphosphate <-> DMAPP | cytosol | 5.3.3.2 | - | -
Dimethylallyl-diphosphate:isopentenyl-diphosphate | Isopentenyldiphosphate + DMAPP -> PPi + Geranyldiphosphate | cytosol | 2.5.1.1, 2.5.1.10, 2.5.1.29 | - | -
Geranyl-diphosphate:isopentenyl-diphosphate geranyltrans-transferase | Isopentenyldiphosphate + Geranyldiphosphate -> PPi + Farnesyldiphosphate | cytosol | 2.5.1.1, 2.5.1.10, 2.5.1.29 | - | -
trans,trans-Farnesyl-diphosphate:isopentenyl-diphosphate | Isopentenyldiphosphate + Farnesyldiphosphate -> PPi + Geranylgeranyl diphosphate | cytosol | 2.5.1.29 | - | -
decaprenyl synthase | 7 Isopentenyldiphosphate + Farnesyldiphosphate -> 7 PPi + all trans Decaprenyl diphosphate | cytosol | 2.5.1.91 | - | -
di-trans,poly-cis-Decaprenyl-diphosphate:isopentenyl-diphosphate | 7 Isopentenyldiphosphate + trans,trans,cis-Geranylgeranyl diphosphate -> 7 PPi + Bactoprenyl diphosphate | cytosol | 2.5.1.31 | - | -
CTP: 2-C-Methyl-D-erythritol 4-phosphate cytidylyltransferase | CTP + 2-C-methyl-D-erythritol4-phosphate <-> PPi + 4--cytidine5-diphospho-2-C-methyl-D-erythritol | cytosol | 2.7.7.60 | - | -
ATP: 4-(Cytidine 5'-diphospho)-2-C-methyl-D-erythritol | ATP + 4--cytidine5-diphospho-2-C-methyl-D-erythritol <-> ADP + 2-phospho-4--cytidine5-diphospho-2-C-methyl-D-erythritol | cytosol | 2.7.1.148 | - | -
2-Phospho-4-(cytidine 5'-diphospho)-2-C-methyl-D-erythritol | CMP + 2-C-methyl-D-erythritol2-4-cyclodiphosphate -> 2-phospho-4--cytidine5-diphospho-2-C-methyl-D-erythritol | cytosol | 4.6.1.12 | - | -
1-Deoxy-D-xylulose-5-phosphate isomeroreductase | NADP + 2-C-methyl-D-erythritol4-phosphate <-> NADPH + H+ + 1-deoxy-D-xylulose5-phosphate | cytosol | 1.1.1.267 | - | -
(E)-4-hydroxy-3-methylbut-2-en-1-yl-diphosphate:oxidized ferredoxinoxidoreductase (hydrating) | 2-C-methyl-D-erythritol2-4-cyclodiphosphate + 2 Reducedferredoxin <-> H2O + 1-Hydroxy-2-methyl-2-butenyl 4-diphosphate + 2 Oxidizedferredoxin | cytosol | 1.17.7.1 | - | -
isopentenyl-diphosphate:NAD(P)+ oxidoreductase | NADPH + H+ + 1-Hydroxy-2-methyl-2-butenyl 4-diphosphate -> H2O + NADP + Isopentenyldiphosphate | cytosol | 1.17.1.2 | - | -
1-hydroxy-2-methyl-2-(E)-butenyl 4-diphosphate reductase (dmpp) | NADH + H+ + 1-Hydroxy-2-methyl-2-butenyl 4-diphosphate -> H2O + NAD + DMAPP | cytosol | 1.17.1.2 | - | -